Pantothenate and CoA biosynthesis in an organism or community that the file does not name
Subsystem of unknown_taxon_SEED_model (freiburgermsu/CommScores), a genome-scale metabolic model of an organism or community that the file does not name. It holds 14 reactions and 21 genes.
The model file names no subsystems; reactions are grouped by the subsystem or pathway that their identifiers have in BiGG, VMH, KEGG or MetaCyc, so a group may be only a fragment of its pathway.

reaction | equation | compartment | EC | gene rule | PMID
rxn12510_c0: ATP:pantothenate 4'-phosphotransferase | ATP + PAN → ADP + H+ + 4-phosphopantothenate | cytosol | 2.7.1.33 | PAr_S19_assembly.RAST.CDS.3934 or PAr_S19_assembly.RAST.CDS.3934_mRNA | -
rxn09177_c0: 4 Phosphopantothenate L cysteine ligase | CTP + L-Cysteine + 4-phosphopantothenate → PPi + CMP + 2 H+ + (R)-4'-Phosphopantothenoyl-L-cysteine | cytosol | 6.3.2.5 | PAr_S19_assembly.RAST.CDS.1306 | -
rxn02341_c0: N-[(R)-4'-Phosphopantothenoyl]-L-cysteine carboxy-lyase | H+ + (R)-4'-Phosphopantothenoyl-L-cysteine → CO2 + Phosphopantetheine | cytosol | 4.1.1.36 | PAr_S19_assembly.RAST.CDS.1306 | -
rxn02175_c0: ATP:pantetheine-4'-phosphate adenylyltransferase | ATP + Phosphopantetheine → PPi + Dephospho-CoA | cytosol | 2.7.7.3 | PAr_S19_assembly.RAST.CDS.1514 or PAr_S19_assembly.RAST.CDS.1514_mRNA | -
rxn00100_c0: ATP:dephospho-CoA 3'-phosphotransferase | ATP + Dephospho-CoA → ADP + CoA + H+ | cytosol | 2.7.1.24 | PAr_S19_assembly.RAST.CDS.5145 or PAr_S19_assembly.RAST.CDS.5145_mRNA | -
rxn12512_c0: 4 Phosphopantothenate L cysteine ligase | ATP + L-Cysteine + 4-phosphopantothenate → PPi + AMP + 2 H+ + (R)-4'-Phosphopantothenoyl-L-cysteine | cytosol | 6.3.2.5, 6.3.2.51 | PAr_S19_assembly.RAST.CDS.1306 | -
rxn03047_c0: ATP:pantothenate 4'-phosphotransferase | ATP + N-Pantothenoylcysteine → ADP + H+ + (R)-4'-Phosphopantothenoyl-L-cysteine | cytosol | 2.7.1.33 | PAr_S19_assembly.RAST.CDS.3934 or PAr_S19_assembly.RAST.CDS.3934_mRNA | -
rxn01790_c0: Pantoate NADP plus 2 oxidoreductase | NADP + Pantoate ⇌ NADPH + H+ + 2-Dehydropantoate | cytosol | 1.1.1.169 | PAr_S19_assembly.RAST.CDS.2525 or PAr_S19_assembly.RAST.CDS.2525_mRNA or PAr_S19_assembly.RAST.CDS.3452 or PAr_S19_assembly.RAST.CDS.3452_mRNA | -
rxn00912_c0: 5 10 Methylenetetrahydrofolate 3 methyl 2 oxobutanoate hydroxymethyltransferase | H2O + 3-Methyl-2-oxobutanoate + 5-10-Methylenetetrahydrofolate ⇌ Tetrahydrofolate + 2-Dehydropantoate | cytosol | 2.1.2.11 | PAr_S19_assembly.RAST.CDS.5129 or PAr_S19_assembly.RAST.CDS.5129_mRNA | -
rxn02128_c0: ATP:pantothenate 4'-phosphotransferase | ATP + Pantetheine → ADP + H+ + Phosphopantetheine | cytosol | 2.7.1.33, 2.7.1.34 | PAr_S19_assembly.RAST.CDS.3934 or PAr_S19_assembly.RAST.CDS.3934_mRNA | -
rxn02186_c0: 2,3-Dihydroxy-3-methylbutanoate:NADP+ oxidoreductase (isomerizing) | NADPH + H+ + ALCTT ⇌ NADP + 2,3-Dihydroxy-isovalerate | cytosol | 1.1.1.86 | PAr_S19_assembly.RAST.CDS.5105 | -
rxn00898_c0: 2,3-Dihydroxy-3-methylbutanoate hydro-lyase | 2,3-Dihydroxy-isovalerate → H2O + 3-Methyl-2-oxobutanoate | cytosol | 4.2.1.9 | PAr_S19_assembly.RAST.CDS.1505 or PAr_S19_assembly.RAST.CDS.1505_mRNA or PAr_S19_assembly.RAST.CDS.2289 or PAr_S19_assembly.RAST.CDS.2289_mRNA | -
rxn06022_c0: [Acyl-carrier-protein] 4'-pantetheine-phosphohydrolase | H2O + ACP → 2 H+ + Phosphopantetheine + apo-ACP | cytosol | 3.1.4.14 | PAr_S19_assembly.RAST.CDS.507 or PAr_S19_assembly.RAST.CDS.507_mRNA | -
rxn06023_c0: CoA:apo-[acyl-carrier-protein] pantetheinephosphotransferase | CoA + apo-ACP ⇌ Adenosine 3-5-bisphosphate + ACP | cytosol | 2.7.8.-, 2.7.8.7 | PAr_S19_assembly.RAST.CDS.2702 | -

Genes: PAr_S19_assembly.RAST.CDS.1306, PAr_S19_assembly.RAST.CDS.1505, PAr_S19_assembly.RAST.CDS.1505_mRNA, PAr_S19_assembly.RAST.CDS.2289, PAr_S19_assembly.RAST.CDS.2289_mRNA, PAr_S19_assembly.RAST.CDS.5145, PAr_S19_assembly.RAST.CDS.5145_mRNA, PAr_S19_assembly.RAST.CDS.1514, PAr_S19_assembly.RAST.CDS.1514_mRNA, PAr_S19_assembly.RAST.CDS.507, PAr_S19_assembly.RAST.CDS.507_mRNA, PAr_S19_assembly.RAST.CDS.2702, PAr_S19_assembly.RAST.CDS.3934, PAr_S19_assembly.RAST.CDS.3934_mRNA, PAr_S19_assembly.RAST.CDS.2525, PAr_S19_assembly.RAST.CDS.2525_mRNA, PAr_S19_assembly.RAST.CDS.3452, PAr_S19_assembly.RAST.CDS.3452_mRNA, PAr_S19_assembly.RAST.CDS.5129, PAr_S19_assembly.RAST.CDS.5129_mRNA, PAr_S19_assembly.RAST.CDS.5105